Porphyrin metabolism - Saccharolobus islandicus Y.G.57.14
KEGG pathway siy00860
Organism: Saccharolobus islandicus Y.G.57.14 (Prokaryotes > Archaea > Thermoproteota > Saccharolobus)
Projected from a reference pathway through KEGG orthologs, so not all of it need apply to this organism.
Class: Metabolism > Metabolism of cofactors and vitamins

## Cobalamin biosynthesis, anaerobic, uroporphyrinogen III => sirohydrochlorin => cobyrinate a,c-diamide (module M00924, partly present)
1. Uroporphyrinogen III => Precorrin 2. 2 S-Adenosyl-L-methionine + Uroporphyrinogen III <=> 2 S-Adenosyl-L-homocysteine + Precorrin 2 (R03194, EC 2.1.1.107). Catalysed by uroporphyrin-III C-methyltransferase: YG5714_2566, YG5714_0229.
2. Precorrin 2 => Sirohydrochlorin. Precorrin 2 + NAD+ <=> Sirohydrochlorin + NADH + H+ (R03947, EC 1.3.1.76). Catalysed by precorrin-2 dehydrogenase: YG5714_2078.
3. Sirohydrochlorin => Cobalt-sirohydrochlorin. Sirohydrochlorin + Cobalt ion <=> Cobalt-sirohydrochlorin + 2 H+ (R05807, EC 4.99.1.3). Catalysed by sirohydrochlorin cobaltochelatase: YG5714_1810.
4. Cobalt-sirohydrochlorin => Cobalt-factor III. Cobalt-sirohydrochlorin + S-Adenosyl-L-methionine <=> Cobalt-factor III + S-Adenosyl-L-homocysteine (R05808, EC 2.1.1.151). Catalysed by precorrin-2/cobalt-factor-2 C20-methyltransferase: YG5714_0111.
5. Cobalt-factor III => Cobalt-precorrin 4. S-Adenosyl-L-methionine + Cobalt-factor III + Reduced acceptor <=> S-Adenosyl-L-homocysteine + Cobalt-precorrin 4 + Acceptor (R11580, EC 2.1.1.272). Catalysed by precorrin-3B C17-methyltransferase / cobalt-factor III methyltransferase: YG5714_0114.
6. Cobalt-precorrin 4 => Cobalt-precorrin 5A. Cobalt-precorrin 4 + S-Adenosyl-L-methionine <=> Cobalt-precorrin 5A + S-Adenosyl-L-homocysteine (R05810, EC 2.1.1.271). Catalysed by precorrin-4/cobalt-precorrin-4 C11-methyltransferase: YG5714_0110.
7. Cobalt-precorrin 5A => Cobalt-precorrin 5B. Cobalt-precorrin 5A + H2O <=> Cobalt-precorrin 5B + Acetaldehyde (R07772, EC 3.7.1.12). Catalysed by cobalt-precorrin 5A hydrolase: YG5714_0109, YG5714_2121.
8. Cobalt-precorrin 5B => Cobalt-precorrin 6. Cobalt-precorrin 5B + S-Adenosyl-L-methionine <=> Cobalt-precorrin 6 + S-Adenosyl-L-homocysteine (R07773, EC 2.1.1.195). Catalysed by cobalt-precorrin-5B (C1)-methyltransferase: YG5714_0113.
9. Cobalt-precorrin 6 => Cobalt-dihydro-precorrin 6. Reaction R05812. No gene is listed for this step.
10. Cobalt-dihydro-precorrin 6 => Cobalt-precorrin 7. Cobalt-dihydro-precorrin 6 + S-Adenosyl-L-methionine <=> Cobalt-precorrin 7 + S-Adenosyl-L-homocysteine + CO2 (R07774, EC 2.1.1.196). Catalysed by cobalt-precorrin-6B (C15)-methyltransferase: YG5714_0112.
11. Cobalt-precorrin 7 => Cobalt-precorrin 8. Cobalt-precorrin 7 + S-Adenosyl-L-methionine <=> Cobalt-precorrin 8 + S-Adenosyl-L-homocysteine (R07775, EC 2.1.1.289). Catalysed by cobalt-precorrin-7 (C5)-methyltransferase: YG5714_0108.
12. Cobalt-precorrin 8 <=> Cobyrinate (R05814, EC 5.4.99.60). Catalysed by precorrin-8X/cobalt-precorrin-8 methylmutase: YG5714_0115.
13. Cobyrinate => Cob(II)yrinate a,c diamide. Cobyrinate + 2 L-Glutamine + 2 ATP + 2 H2O <=> Cob(II)yrinate a,c diamide + 2 L-Glutamate + 2 ADP + 2 Orthophosphate (R05815, EC 6.3.5.11). Catalysed by cobyrinic acid a,c-diamide synthase: YG5714_1815.

## Siroheme biosynthesis, glutamyl-tRNA => siroheme (module M00846, partly present)
1. L-Glutamyl-tRNA(Glu) => (S)-4-Amino-5-oxopentanoate. L-Glutamyl-tRNA(Glu) + NADPH + H+ <=> (S)-4-Amino-5-oxopentanoate + tRNA(Glu) + NADP+ (R04109, EC 1.2.1.70). Catalysed by glutamyl-tRNA reductase: YG5714_2077.
2. (S)-4-Amino-5-oxopentanoate => 5-Aminolevulinate. 5-Aminolevulinate <=> (S)-4-Amino-5-oxopentanoate (R02272, EC 5.4.3.8). Catalysed by glutamate-1-semialdehyde 2,1-aminomutase: YG5714_2075.
3. 5-Aminolevulinate => Porphobilinogen. 2 5-Aminolevulinate <=> Porphobilinogen + 2 H2O (R00036, EC 4.2.1.24). Catalysed by porphobilinogen synthase: YG5714_2076.
4. Porphobilinogen => Hydroxymethylbilane. 4 Porphobilinogen + H2O <=> Hydroxymethylbilane + 4 Ammonia (R00084, EC 2.5.1.61). Catalysed by hydroxymethylbilane synthase: YG5714_2074.
5. Hydroxymethylbilane => Uroporphyrinogen III. Hydroxymethylbilane <=> Uroporphyrinogen III + H2O (R03165, EC 4.2.1.75). Catalysed by uroporphyrinogen-III synthase: YG5714_2073.
6. Uroporphyrinogen III => Precorrin 2. Reaction R03194 (YG5714_2566, YG5714_0229), as in step 1 of module M00924.
7. Precorrin 2 => Sirohydrochlorin. Reaction R03947 (YG5714_2078), as in step 2 of module M00924.
8. Sirohydrochlorin => Siroheme. Reaction R02864. No gene is listed for this step.

## Cobalamin biosynthesis, cobyrinate a,c-diamide => cobalamin (module M00122, partly present)
1. Cob(II)yrinate a,c diamide => Adenosyl cobyrinate a,c diamide. 2 ATP + 2 Cob(II)yrinate a,c diamide + [Reduced NADPH---hemoprotein reductase] <=> 2 Triphosphate + 2 Adenosyl cobyrinate a,c diamide + [Oxidized NADPH---hemoprotein reductase] (R12184, EC 2.5.1.17). Catalysed by cob(I)alamin adenosyltransferase: YG5714_1843, YG5714_1547.
2. Adenosyl cobyrinate a,c diamide => Adenosyl cobyrinate hexaamide. Adenosyl cobyrinate a,c diamide + 4 L-Glutamine + 4 ATP + 4 H2O <=> Adenosyl cobyrinate hexaamide + 4 L-Glutamate + 4 Orthophosphate + 4 ADP (R05225, EC 6.3.5.10). Catalysed by adenosylcobyric acid synthase: YG5714_2260.
3. Adenosyl cobyrinate hexaamide => Adenosyl cobinamide. ATP + Adenosyl cobyrinate hexaamide + (R)-1-Aminopropan-2-ol <=> ADP + Orthophosphate + Adenosyl cobinamide (R07302, EC 6.3.1.10). Catalysed by adenosylcobinamide-phosphate synthase: YG5714_2258.
4. Adenosyl cobinamide => Adenosyl cobinamide phosphate. Reaction R05221 or R06558. No gene is listed for this step.
Alternative to steps 3-4: Adenosyl cobyrinate hexaamide => Adenosyl cobinamide phosphate. Adenosyl cobyrinate hexaamide + D-1-Aminopropan-2-ol O-phosphate + ATP <=> Adenosyl cobinamide phosphate + ADP + Orthophosphate (R06529, EC 6.3.1.10). Catalysed by adenosylcobinamide-phosphate synthase: YG5714_2258.
5. Adenosyl cobinamide phosphate => Adenosine-GDP-cobinamide. Adenosyl cobinamide phosphate + GTP <=> Adenosine-GDP-cobinamide + Diphosphate (R05222, EC 2.7.7.62). Catalysed by adenosylcobinamide-phosphate guanylyltransferase: YG5714_2189.
6. New starting compound: Dimethylbenzimidazole => N1-(5-Phospho-alpha-D-ribosyl)-5,6-dimethylbenzimidazole. Reaction R04148. No gene is listed for this step.
7. N1-(5-Phospho-alpha-D-ribosyl)-5,6-dimethylbenzimidazole => alpha-Ribazole. Reaction R04594. No gene is listed for this step.
8. Adenosine-GDP-cobinamide + alpha-Ribazole => Cobamide coenzyme. Cobamide coenzyme + GMP <=> Adenosine-GDP-cobinamide + alpha-Ribazole (R05223, EC 2.7.8.26). Catalysed by adenosylcobinamide-GDP ribazoletransferase: YG5714_2259.

## Cobalamin biosynthesis, aerobic, uroporphyrinogen III => precorrin 2 => cobyrinate a,c-diamide (module M00925, partly present)
1. Uroporphyrinogen III => Precorrin 2. Reaction R03194 (YG5714_2566, YG5714_0229), as in step 1 of module M00924.
2. Precorrin 2 => Precorrin 3A. S-Adenosyl-L-methionine + Precorrin 2 <=> S-Adenosyl-L-homocysteine + Precorrin 3A + H+ (R03948, EC 2.1.1.130). Catalysed by precorrin-2/cobalt-factor-2 C20-methyltransferase: YG5714_0111.
3. Precorrin 3A => Precorrin 3B. Reaction R05217. No gene is listed for this step.
4. Precorrin 3B => Precorrin 4. S-Adenosyl-L-methionine + Precorrin 3B <=> S-Adenosyl-L-homocysteine + Precorrin 4 (R05180, EC 2.1.1.131). Catalysed by precorrin-3B C17-methyltransferase / cobalt-factor III methyltransferase: YG5714_0114.
5. Precorrin 4 => Precorrin 5. S-Adenosyl-L-methionine + Precorrin 4 <=> S-Adenosyl-L-homocysteine + Precorrin 5 (R05181, EC 2.1.1.133). Catalysed by precorrin-4/cobalt-precorrin-4 C11-methyltransferase: YG5714_0110.
6. Precorrin 5 => Precorrin 6X. Reaction R05219. No gene is listed for this step.
7. Precorrin 6X => Precorrin 6Y. Reaction R05150. No gene is listed for this step.
8. Precorrin 6Y => Precorrin 8X. Reaction R05149. No gene is listed for this step.
9. Precorrin 8X <=> Hydrogenobyrinate (R05177, EC 5.4.99.61). Catalysed by precorrin-8X/cobalt-precorrin-8 methylmutase: YG5714_0115.
10. Hydrogenobyrinate => Hydrogenobyrinate a,c diamide. Hydrogenobyrinate + 2 L-Glutamine + 2 ATP + 2 H2O <=> Hydrogenobyrinate a,c diamide + 2 Orthophosphate + 2 L-Glutamate + 2 ADP (R05224, EC 6.3.5.9). Catalysed by cobyrinic acid a,c-diamide synthase: YG5714_1815.
11. Hydrogenobyrinate a,c diamide => Cob(II)yrinate a,c diamide. Reaction R05227. No gene is listed for this step.

## Heme biosynthesis, archaea, siroheme => heme (module M00847, partly present)
1. Siroheme => 12,18-Didecarboxysiroheme. Reaction R12000. No gene is listed for this step.
2. 12,18-Didecarboxysiroheme <=> Fe-coproporphyrin III (R12001). Catalysed by Fe-coproporphyrin III synthase: YG5714_1029.
3. Fe-coproporphyrin III => Heme. Fe-coproporphyrin III + 2 S-Adenosyl-L-methionine <=> Heme + 2 CO2 + 2 5'-Deoxyadenosine + 2 L-Methionine (R12002, EC 1.3.98.6). Catalysed by AdoMet-dependent heme synthase: YG5714_1028.

## Further reactions
L-Glutamate => L-Glutamyl-tRNA(Glu). tRNA(Glu) + L-Glutamate + ATP <=> L-Glutamyl-tRNA(Glu) + Diphosphate + AMP (R05578, EC 6.1.1.17). Catalysed by glutamyl-tRNA synthetase: YG5714_2157.
Cob(I)yrinate a,c diamide => Adenosyl cobyrinate a,c diamide. Cob(I)yrinate a,c diamide + ATP <=> Adenosyl cobyrinate a,c diamide + Triphosphate (R05220, EC 2.5.1.17). Catalysed by cob(I)alamin adenosyltransferase: YG5714_1843, YG5714_1547.
Bilirubin beta-diglucuronide => D-Urobilinogen. Bilirubin beta-diglucuronide + 2 H2O + 3 Reduced acceptor <=> D-Urobilinogen + 2 D-Glucuronate + 3 Acceptor (R04979, EC 3.2.1.31). Catalysed by beta-glucuronidase: YG5714_2459.
Heme => Heme O. Heme + H2O + trans,trans-Farnesyl diphosphate <=> Heme O + Diphosphate (R07411, EC 2.5.1.141). Catalysed by heme o synthase: YG5714_1484.
Adenosyl cobinamide => Adenosyl cobyrinate hexaamide. Adenosyl cobyrinate hexaamide + (R)-1-Aminopropan-2-ol <=> Adenosyl cobinamide + H2O (R05226, EC 3.5.1.90). Catalysed by adenosylcobinamide hydrolase: YG5714_0493.
Cob(I)alamin => Cobamide coenzyme. ATP + Cob(I)alamin <=> Triphosphate + Cobamide coenzyme (R01492, EC 2.5.1.17). Catalysed by cob(I)alamin adenosyltransferase: YG5714_1843, YG5714_1547.
Cobinamide => Adenosyl cobinamide. ATP + Cobinamide <=> Triphosphate + Adenosyl cobinamide (R07268, EC 2.5.1.17). Catalysed by cob(I)alamin adenosyltransferase: YG5714_1843, YG5714_1547.
